AGORA2 Pseudomonas stutzeri RCH2: Phenylalanine metabolism
Organism: Pseudomonas stutzeri RCH2
14 reactions and 19 genes.
Reactions are grouped by the subsystem they have in other AGORA2 strains.

- D-Erythrose 4-phosphate + Water + Phosphoenolpyruvate => 2-Dehydro-3-deoxy-D-arabino-heptonate 7-phosphate + hydrogenphosphate in the cytoplasm. 3-deoxy-D-arabino-heptulosonate 7-phosphate synthetase (EC 4.1.2.15), encoded by unknown gene and (PSEST_RS11365 or PSEST_RS14755) and PSEST_RS08795.
- 2-Dehydro-3-deoxy-D-arabino-heptonate 7-phosphate => 3-Dehydroquinate + hydrogenphosphate in the cytoplasm. 3-dehydroquinate synthase (EC 4.2.3.4), encoded by PSEST_RS18050.
- 3-Dehydroquinate => 3-Dehydroshikimate + Water in the cytoplasm. 3-dehydroquinate dehydratase, irreversible (EC 4.2.1.10), encoded by PSEST_RS04965.
- 3-Dehydroshikimate + proton + Nicotinamide adenine dinucleotide phosphate - reduced <=> Nicotinamide adenine dinucleotide phosphate + Shikimate in the cytoplasm. shikimate dehydrogenase (EC 1.1.1.25), encoded by PSEST_RS00150.
- ATP + Shikimate => ADP + proton + Shikimate 5-phosphate in the cytoplasm. shikimate kinase (EC 2.7.1.71), encoded by 644801.3.3610_1.peg.
- Phosphoenolpyruvate + Shikimate 5-phosphate <=> 5-O-(1-Carboxyvinyl)-3-phosphoshikimate + hydrogenphosphate in the cytoplasm. 3-phosphoshikimate 1-carboxyvinyltransferase (EC 2.5.1.19), encoded by 644801.3.1939_23.peg.
- 5-O-(1-Carboxyvinyl)-3-phosphoshikimate => chorismate + hydrogenphosphate in the cytoplasm. chorismate synthase (EC 4.2.3.5), encoded by 644801.3.1863_9.peg.
- chorismate => Prephenate in the cytoplasm. chorismate mutase (EC 5.4.99.5), encoded by 644801.3.1937_10_13.peg.
- L-Arogenate + Oxaloacetate <=> L-aspartate + Prephenate in the cytoplasm. L-arogenate:2-oxoglutarate aminotransferase (EC 2.6.1.57), encoded by 644801.3.1528_21.peg or 644801.3.1670_21.peg or 644801.3.1938_17.peg or 644801.3.1943_21.peg or 644801.3.3206_20.peg or 644801.3.761_21.peg.
- proton + Prephenate => Carbon dioxide + Water + keto-phenylpyruvate in the cytoplasm. prephenate dehydratase (EC 4.2.1.51), encoded by 644801.3.1937_10_13.peg.
- 2-Oxoglutarate + L-phenylalanine <=> L-glutamate + keto-phenylpyruvate in the cytoplasm. Phenylalanine Transaminase (EC 2.6.1.1, 2.6.1.42, 2.6.1.5, 2.6.1.57, 2.6.1.58, 2.6.1.9), encoded by 644801.3.1528_21.peg or 644801.3.1670_21.peg or 644801.3.1938_17.peg or 644801.3.1943_21.peg or 644801.3.3206_20.peg or 644801.3.761_21.peg.
- O2 + keto-phenylpyruvate => 2-Hydroxyphenylacetate + Carbon dioxide in the cytoplasm. Phenylpyruvate:Oxygen Oxidoreductase (Hydroxylating, Decarboxylating) (EC 1.13.11.27), encoded by PSEST_RS19825 or PSEST_RS17075.
- O2 + L-phenylalanine + 5,6,7,8-tetrahydrobiopterin => 6,7-dihydrobiopterin + Water + L-tyrosine in the cytoplasm. L-Phenylalanine,tetrahydrobiopterin:oxygen oxidoreductase (EC 1.14.16.1), encoded by PSEST_RS03825.
- O2 + L-phenylalanine + 5,6,7,8-tetrahydrobiopterin => 4a-hydroxytetrahydrobiopterin + L-tyrosine in the cytoplasm. L-Phenylalanine, Tetrahydrobiopterin:Oxygen Oxidoreductase (4-Hydroxylating), encoded by PSEST_RS03825.

Genes: 644801.3.1937_10_13.peg, 644801.3.1863_9.peg, PSEST_RS11365, PSEST_RS14755, PSEST_RS08795, PSEST_RS18050, PSEST_RS04965, 644801.3.1528_21.peg, 644801.3.1670_21.peg, 644801.3.1938_17.peg, 644801.3.1943_21.peg, 644801.3.3206_20.peg, 644801.3.761_21.peg, PSEST_RS03825, PSEST_RS19825, PSEST_RS17075, 644801.3.1939_23.peg, PSEST_RS00150, 644801.3.3610_1.peg